De Novo Triacylglycerol Biosynthesis TG(14:0/22:5(7Z,10Z,13Z,16Z,19Z)/20:4(5Z,8Z,11Z,14Z)) (SMP0151386, PW153055)

Organism: Bos taurus
Category: Metabolite Pathway / Metabolic
Propagated by homology from SMP0016886

Description
A triglyceride (TG, triacylglycerol, TAG, or triacylglyceride) is an ester derived from glycerol and three fatty acids. Triglycerides are the main constituents of body fat in humans and other animals, as well as vegetable fat. They are also present in the blood to enable the bidirectional transference of adipose fat and blood glucose from the liver, and are a major component of human skin oils. (Wikipedia) De novo biosynthesis of triglycerides is also known as the phosphatidic acid pathway, and it is mainly associated with the liver and adipose tissue. All membrane-localized enzymes are coloured dark green in the image. First, dihydroxyacetone phosphate (or glycerone phosphate) from glycolysis is used by the cytosolic enzyme glycerol-3-phosphate dehydrogenase [NAD(+)] to synthesize sn-glycerol 3-phosphate. Second, the mitochondrial outer membrane enzyme glycerol-3-phosphate acyltransferase esterifies an acyl-group to the sn-1 position of sn-glycerol 3-phosphate to form 1-acyl-sn-glycerol 3-phosphate (lysophosphatidic acid or LPA). The next three steps are localized to the endoplasmic reticulum membrane. The enzyme 1-acyl-sn-glycerol-3-phosphate acyltransferase converts LPA into phosphatidic acid (1,2-diacyl-sn-glycerol 3-phosphate) by esterifying an acyl-group to the sn-2 position of the glycerol backbone. Next, magnesium-dependent phosphatidate phosphatase catalyzes the conversion of phosphatidic acid into diacylglycerol. Last, the enzyme diacylglycerol O-acyltransferase synthesizes triacylglycerol from diacylglycerol and a fatty acyl-CoA.

Proteins
Glycerol-3-phosphate dehydrogenase [NAD(+)], cytoplasmic (GPD1, Q5EA88)

Metabolites
Arachidonyl-CoA; Clupanodonoyl-CoA; Coenzyme A; DG(14:0/22:5(7Z,10Z,13Z,16Z,19Z)/0:0); Dihydroxyacetone phosphate; Glycerol 3-phosphate; Hydrogen Ion; LysoPA(14:0/0:0); NAD; NADH; PA(14:0/22:5(7Z,10Z,13Z,16Z,19Z)); Phosphate; Tetradecanoyl-CoA ; TG(14:0/22:5(7Z,10Z,13Z,16Z,19Z)/20:4(5Z,8Z,11Z,14Z)); Water

Reactions among these elements
1. Dihydroxyacetone phosphate + NADH => Glycerol 3-phosphate + NAD; catalyst: Glycerol-3-phosphate dehydrogenase [NAD(+)], cytoplasmic (GPD1)
2. Tetradecanoyl-CoA  + Glycerol 3-phosphate => Coenzyme A + LysoPA(14:0/0:0); catalyst: Glycerol-3-phosphate acyltransferase (GNPAT), glycerol-3-phosphate acyltransferase
3. LysoPA(14:0/0:0) + Clupanodonoyl-CoA => Coenzyme A + PA(14:0/22:5(7Z,10Z,13Z,16Z,19Z)); catalyst: 1-Acyl-sn-glycerol-3-phosphate acyltransferase (AGPAT1)
4. PA(14:0/22:5(7Z,10Z,13Z,16Z,19Z)) + Water => DG(14:0/22:5(7Z,10Z,13Z,16Z,19Z)/0:0) + Phosphate; catalyst: Phosphatidate phosphatase
5. DG(14:0/22:5(7Z,10Z,13Z,16Z,19Z)/0:0) + Arachidonyl-CoA => TG(14:0/22:5(7Z,10Z,13Z,16Z,19Z)/20:4(5Z,8Z,11Z,14Z)) + Coenzyme A; catalyst: Diacylglycerol O-acyltransferase

References
PMID 16305752, PMID 16276094, PMID 11860120, PMID 19393038, PMID 11827942, PMID 12077321